Pathway: Fatty acid metabolism - Serinus canaria (common canary) (part 1 of 2)
KEGG pathway scan01212
Organism: Serinus canaria (common canary) (Eukaryotes > Animals > Birds > Passeriformes)
The steps and any description are KEGG's general ones. This genome's genes are matched to them by orthology.
Class: Pathway map

Fatty acid biosynthesis, elongation (module M00083, complete in this genome):
Step 1: Acetyl-[acyl-carrier protein] + Malonyl-[acyl-carrier protein] => Acetoacetyl-[acp]. Acetyl-[acyl-carrier protein] + Malonyl-[acyl-carrier protein] <=> Acetoacetyl-[acp] + CO2 + Acyl-carrier protein (R04355, EC 2.3.1.179, 2.3.1.85). Catalysed by fatty acid synthase, animal type: FASN (103819722); 3-oxoacyl-[acyl-carrier-protein] synthase II: OXSM (103812937).
Step 2: Acetoacetyl-[acp] => (3R)-3-Hydroxybutanoyl-[acyl-carrier protein]. (3R)-3-Hydroxybutanoyl-[acyl-carrier protein] + NADP+ <=> Acetoacetyl-[acp] + NADPH + H+ (R04533, EC 2.3.1.85, 1.1.1.-). Catalysed by fatty acid synthase, animal type: FASN; carbonyl reductase 4 / 3-oxoacyl-[acyl-carrier protein] reductase beta subunit: CBR4 (103825929).
Step 3: (3R)-3-Hydroxybutanoyl-[acyl-carrier protein] => But-2-enoyl-[acyl-carrier protein]. (3R)-3-Hydroxybutanoyl-[acyl-carrier protein] <=> But-2-enoyl-[acyl-carrier protein] + H2O (R04428, EC 2.3.1.85, 4.2.1.-). Catalysed by fatty acid synthase, animal type: FASN; 3-hydroxyacyl-thioester dehydratase, animal type: HTD2 (115483820).
Step 4: But-2-enoyl-[acyl-carrier protein] => Butyryl-[acp]. Butyryl-[acp] + NADP+ <=> But-2-enoyl-[acyl-carrier protein] + NADPH + H+ (R04430, EC 2.3.1.85, 1.3.1.-). Catalysed by fatty acid synthase, animal type: FASN; mitochondrial enoyl-[acyl-carrier protein] reductase / trans-2-enoyl-CoA reductase: MECR (103822553).
Step 5: Butyryl-[acp] + Malonyl-[acyl-carrier protein] => 3-Oxohexanoyl-[acp]. Butyryl-[acp] + Malonyl-[acyl-carrier protein] <=> 3-Oxohexanoyl-[acp] + CO2 + Acyl-carrier protein (R04952, EC 2.3.1.179, 2.3.1.85). Catalysed by fatty acid synthase, animal type: FASN; 3-oxoacyl-[acyl-carrier-protein] synthase II: OXSM.
Step 6: 3-Oxohexanoyl-[acp] => (3R)-3-Hydroxyhexanoyl-[acyl-carrier protein]. (3R)-3-Hydroxyhexanoyl-[acyl-carrier protein] + NADP+ <=> 3-Oxohexanoyl-[acp] + NADPH + H+ (R04953, EC 2.3.1.85, 1.1.1.-). Catalysed by fatty acid synthase, animal type: FASN; carbonyl reductase 4 / 3-oxoacyl-[acyl-carrier protein] reductase beta subunit: CBR4.
Step 7: (3R)-3-Hydroxyhexanoyl-[acyl-carrier protein] => trans-Hex-2-enoyl-[acp]. (3R)-3-Hydroxyhexanoyl-[acyl-carrier protein] <=> trans-Hex-2-enoyl-[acp] + H2O (R04954, EC 2.3.1.85, 4.2.1.-). Catalysed by fatty acid synthase, animal type: FASN; 3-hydroxyacyl-thioester dehydratase, animal type: HTD2.
Step 8: trans-Hex-2-enoyl-[acp] => Hexanoyl-[acp]. Hexanoyl-[acp] + NADP+ <=> trans-Hex-2-enoyl-[acp] + NADPH + H+ (R04956, EC 2.3.1.85, 1.3.1.-). Catalysed by fatty acid synthase, animal type: FASN; mitochondrial enoyl-[acyl-carrier protein] reductase / trans-2-enoyl-CoA reductase: MECR.
Step 9: Hexanoyl-[acp] + Malonyl-[acyl-carrier protein] => 3-Oxooctanoyl-[acp]. Hexanoyl-[acp] + Malonyl-[acyl-carrier protein] <=> 3-Oxooctanoyl-[acp] + CO2 + Acyl-carrier protein (R04957, EC 2.3.1.179, 2.3.1.85). Catalysed by fatty acid synthase, animal type: FASN; 3-oxoacyl-[acyl-carrier-protein] synthase II: OXSM.
Step 10: 3-Oxooctanoyl-[acp] => (3R)-3-Hydroxyoctanoyl-[acyl-carrier protein]. (3R)-3-Hydroxyoctanoyl-[acyl-carrier protein] + NADP+ <=> 3-Oxooctanoyl-[acp] + NADPH + H+ (R04536, EC 2.3.1.85, 1.1.1.-). Catalysed by fatty acid synthase, animal type: FASN; carbonyl reductase 4 / 3-oxoacyl-[acyl-carrier protein] reductase beta subunit: CBR4.
Step 11: (3R)-3-Hydroxyoctanoyl-[acyl-carrier protein] => trans-Oct-2-enoyl-[acp]. (3R)-3-Hydroxyoctanoyl-[acyl-carrier protein] <=> trans-Oct-2-enoyl-[acp] + H2O (R04537, EC 2.3.1.85, 4.2.1.-). Catalysed by fatty acid synthase, animal type: FASN; 3-hydroxyacyl-thioester dehydratase, animal type: HTD2.
Step 12: trans-Oct-2-enoyl-[acp] => Octanoyl-[acp]. Octanoyl-[acp] + NADP+ <=> trans-Oct-2-enoyl-[acp] + NADPH + H+ (R04959, EC 2.3.1.85, 1.3.1.-). Catalysed by fatty acid synthase, animal type: FASN; mitochondrial enoyl-[acyl-carrier protein] reductase / trans-2-enoyl-CoA reductase: MECR.
Step 13: Octanoyl-[acp] + Malonyl-[acyl-carrier protein] => 3-Oxodecanoyl-[acp]. Octanoyl-[acp] + Malonyl-[acyl-carrier protein] <=> 3-Oxodecanoyl-[acp] + CO2 + Acyl-carrier protein (R04960, EC 2.3.1.179, 2.3.1.85). Catalysed by fatty acid synthase, animal type: FASN; 3-oxoacyl-[acyl-carrier-protein] synthase II: OXSM.
Step 14: 3-Oxodecanoyl-[acp] => (3R)-3-Hydroxydecanoyl-[acyl-carrier protein]. (3R)-3-Hydroxydecanoyl-[acyl-carrier protein] + NADP+ <=> 3-Oxodecanoyl-[acp] + NADPH (R04534, EC 2.3.1.85, 1.1.1.-). Catalysed by fatty acid synthase, animal type: FASN; carbonyl reductase 4 / 3-oxoacyl-[acyl-carrier protein] reductase beta subunit: CBR4.
Step 15: (3R)-3-Hydroxydecanoyl-[acyl-carrier protein] => trans-Dec-2-enoyl-[acp]. (3R)-3-Hydroxydecanoyl-[acyl-carrier protein] <=> trans-Dec-2-enoyl-[acp] + H2O (R04535, EC 2.3.1.85, 4.2.1.-). Catalysed by fatty acid synthase, animal type: FASN; 3-hydroxyacyl-thioester dehydratase, animal type: HTD2.
Step 16: trans-Dec-2-enoyl-[acp] => Decanoyl-[acp]. Decanoyl-[acp] + NADP+ <=> trans-Dec-2-enoyl-[acp] + NADPH + H+ (R04962, EC 2.3.1.85, 1.3.1.-). Catalysed by fatty acid synthase, animal type: FASN; mitochondrial enoyl-[acyl-carrier protein] reductase / trans-2-enoyl-CoA reductase: MECR.
Step 17: Decanoyl-[acp] + Malonyl-[acyl-carrier protein] => 3-Oxododecanoyl-[acp]. Decanoyl-[acp] + Malonyl-[acyl-carrier protein] <=> 3-Oxododecanoyl-[acp] + CO2 + Acyl-carrier protein (R04963, EC 2.3.1.179, 2.3.1.85). Catalysed by fatty acid synthase, animal type: FASN; 3-oxoacyl-[acyl-carrier-protein] synthase II: OXSM.
Step 18: 3-Oxododecanoyl-[acp] => (3R)-3-Hydroxydodecanoyl-[acyl-carrier protein]. (3R)-3-Hydroxydodecanoyl-[acyl-carrier protein] + NADP+ <=> 3-Oxododecanoyl-[acp] + NADPH + H+ (R04964, EC 2.3.1.85, 1.1.1.-). Catalysed by fatty acid synthase, animal type: FASN; carbonyl reductase 4 / 3-oxoacyl-[acyl-carrier protein] reductase beta subunit: CBR4.
Step 19: (3R)-3-Hydroxydodecanoyl-[acyl-carrier protein] => trans-Dodec-2-enoyl-[acp]. (3R)-3-Hydroxydodecanoyl-[acyl-carrier protein] <=> trans-Dodec-2-enoyl-[acp] + H2O (R04965, EC 2.3.1.85, 4.2.1.-). Catalysed by fatty acid synthase, animal type: FASN; 3-hydroxyacyl-thioester dehydratase, animal type: HTD2.
Step 20: trans-Dodec-2-enoyl-[acp] => Dodecanoyl-[acyl-carrier protein]. Dodecanoyl-[acyl-carrier protein] + NADP+ <=> trans-Dodec-2-enoyl-[acp] + NADPH + H+ (R04725, EC 2.3.1.85, 1.3.1.-). Catalysed by fatty acid synthase, animal type: FASN; mitochondrial enoyl-[acyl-carrier protein] reductase / trans-2-enoyl-CoA reductase: MECR.
Step 21: Dodecanoyl-[acyl-carrier protein] + Malonyl-[acyl-carrier protein] => 3-Oxotetradecanoyl-[acp]. Dodecanoyl-[acyl-carrier protein] + Malonyl-[acyl-carrier protein] <=> 3-Oxotetradecanoyl-[acp] + CO2 + Acyl-carrier protein (R04726, EC 2.3.1.179, 2.3.1.85). Catalysed by fatty acid synthase, animal type: FASN; 3-oxoacyl-[acyl-carrier-protein] synthase II: OXSM.
Step 22: 3-Oxotetradecanoyl-[acp] => (3R)-3-Hydroxytetradecanoyl-[acyl-carrier protein]. (3R)-3-Hydroxytetradecanoyl-[acyl-carrier protein] + NADP+ <=> 3-Oxotetradecanoyl-[acp] + NADPH + H+ (R04566, EC 2.3.1.85, 1.1.1.-). Catalysed by fatty acid synthase, animal type: FASN; carbonyl reductase 4 / 3-oxoacyl-[acyl-carrier protein] reductase beta subunit: CBR4.
Step 23: (3R)-3-Hydroxytetradecanoyl-[acyl-carrier protein] => trans-Tetradec-2-enoyl-[acp]. (3R)-3-Hydroxytetradecanoyl-[acyl-carrier protein] <=> trans-Tetradec-2-enoyl-[acp] + H2O (R04568, EC 2.3.1.85, 4.2.1.-). Catalysed by fatty acid synthase, animal type: FASN; 3-hydroxyacyl-thioester dehydratase, animal type: HTD2.
Step 24: trans-Tetradec-2-enoyl-[acp] => Tetradecanoyl-[acp]. Tetradecanoyl-[acp] + NADP+ <=> trans-Tetradec-2-enoyl-[acp] + NADPH + H+ (R04967, EC 2.3.1.85, 1.3.1.-). Catalysed by fatty acid synthase, animal type: FASN; mitochondrial enoyl-[acyl-carrier protein] reductase / trans-2-enoyl-CoA reductase: MECR.
Step 25: Tetradecanoyl-[acp] + Malonyl-[acyl-carrier protein] => 3-Oxohexadecanoyl-[acp]. Tetradecanoyl-[acp] + Malonyl-[acyl-carrier protein] <=> 3-Oxohexadecanoyl-[acp] + CO2 + Acyl-carrier protein (R04968, EC 2.3.1.179, 2.3.1.85). Catalysed by fatty acid synthase, animal type: FASN; 3-oxoacyl-[acyl-carrier-protein] synthase II: OXSM.
Step 26: 3-Oxohexadecanoyl-[acp] => (3R)-3-Hydroxypalmitoyl-[acyl-carrier protein]. (3R)-3-Hydroxypalmitoyl-[acyl-carrier protein] + NADP+ <=> 3-Oxohexadecanoyl-[acp] + NADPH + H+ (R04543, EC 2.3.1.85, 1.1.1.-). Catalysed by fatty acid synthase, animal type: FASN; carbonyl reductase 4 / 3-oxoacyl-[acyl-carrier protein] reductase beta subunit: CBR4.
Step 27: (3R)-3-Hydroxypalmitoyl-[acyl-carrier protein] => trans-Hexadec-2-enoyl-[acp]. (3R)-3-Hydroxypalmitoyl-[acyl-carrier protein] <=> trans-Hexadec-2-enoyl-[acp] + H2O (R04544, EC 2.3.1.85, 4.2.1.-). Catalysed by fatty acid synthase, animal type: FASN; 3-hydroxyacyl-thioester dehydratase, animal type: HTD2.
Step 28: trans-Hexadec-2-enoyl-[acp] => Hexadecanoyl-[acp]. Hexadecanoyl-[acp] + NADP+ <=> trans-Hexadec-2-enoyl-[acp] + NADPH + H+ (R04970, EC 2.3.1.85, 1.3.1.-). Catalysed by fatty acid synthase, animal type: FASN; mitochondrial enoyl-[acyl-carrier protein] reductase / trans-2-enoyl-CoA reductase: MECR.

beta-Oxidation (module M00087, complete in this genome):
Step 1: Palmitoyl-CoA => trans-Hexadec-2-enoyl-CoA. Palmitoyl-CoA + FAD <=> trans-Hexadec-2-enoyl-CoA + FADH2 (R01279, EC 1.3.3.6, 1.3.8.7, 1.3.8.8). Catalysed by acyl-CoA oxidase: ACOX1 (103819860), ACOX3 (103823998); acyl-CoA dehydrogenase: ACADM (103815091); long-chain-acyl-CoA dehydrogenase: ACADL (103814572).
Step 2: trans-Hexadec-2-enoyl-CoA <=> (S)-3-Hydroxyhexadecanoyl-CoA. (S)-3-Hydroxyhexadecanoyl-CoA <=> trans-Hexadec-2-enoyl-CoA + H2O (R04738, EC 4.2.1.17). Catalysed by enoyl-CoA hydratase: ECHS1 (103814229); enoyl-CoA hydratase / 3-hydroxyacyl-CoA dehydrogenase / 3,2-trans-enoyl-CoA isomerase: EHHADH (103815479); enoyl-CoA hydratase / long-chain 3-hydroxyacyl-CoA dehydrogenase: HADHA (103824695).
Step 3: (S)-3-Hydroxyhexadecanoyl-CoA <=> 3-Oxopalmitoyl-CoA. (S)-3-Hydroxyhexadecanoyl-CoA + NAD+ <=> 3-Oxopalmitoyl-CoA + NADH + H+ (R04737, EC 1.1.1.211, 1.1.1.35). Catalysed by 3-hydroxyacyl-CoA dehydrogenase: HADH (103826257); enoyl-CoA hydratase / 3-hydroxyacyl-CoA dehydrogenase / 3,2-trans-enoyl-CoA isomerase: EHHADH; enoyl-CoA hydratase / long-chain 3-hydroxyacyl-CoA dehydrogenase: HADHA.
Step 4: 3-Oxopalmitoyl-CoA <=> Tetradecanoyl-CoA + Acetyl-CoA. Tetradecanoyl-CoA + Acetyl-CoA <=> CoA + 3-Oxopalmitoyl-CoA (R03991, EC 2.3.1.16). Catalysed by acetyl-CoA acyltransferase 2: ACAA2 (103820669); acetyl-CoA acyltransferase: HADHB (103824692); acetyl-CoA acyltransferase 1: ACAA1 (103812699).
Step 5: Tetradecanoyl-CoA => trans-Tetradec-2-enoyl-CoA. Tetradecanoyl-CoA + FAD <=> trans-Tetradec-2-enoyl-CoA + FADH2 (R03990, EC 1.3.3.6, 1.3.8.7, 1.3.8.8). Catalysed by acyl-CoA oxidase: ACOX1, ACOX3; acyl-CoA dehydrogenase: ACADM; long-chain-acyl-CoA dehydrogenase: ACADL.
Step 6: trans-Tetradec-2-enoyl-CoA <=> (S)-3-Hydroxytetradecanoyl-CoA. (S)-3-Hydroxytetradecanoyl-CoA <=> trans-Tetradec-2-enoyl-CoA + H2O (R04740, EC 4.2.1.17). Catalysed by enoyl-CoA hydratase: ECHS1; enoyl-CoA hydratase / 3-hydroxyacyl-CoA dehydrogenase / 3,2-trans-enoyl-CoA isomerase: EHHADH; enoyl-CoA hydratase / long-chain 3-hydroxyacyl-CoA dehydrogenase: HADHA.
Step 7: (S)-3-Hydroxytetradecanoyl-CoA <=> 3-Oxotetradecanoyl-CoA. (S)-3-Hydroxytetradecanoyl-CoA + NAD+ <=> 3-Oxotetradecanoyl-CoA + NADH (R04739, EC 1.1.1.211, 1.1.1.35). Catalysed by 3-hydroxyacyl-CoA dehydrogenase: HADH; enoyl-CoA hydratase / 3-hydroxyacyl-CoA dehydrogenase / 3,2-trans-enoyl-CoA isomerase: EHHADH; enoyl-CoA hydratase / long-chain 3-hydroxyacyl-CoA dehydrogenase: HADHA.
Step 8: 3-Oxotetradecanoyl-CoA <=> Lauroyl-CoA + Acetyl-CoA. Lauroyl-CoA + Acetyl-CoA <=> CoA + 3-Oxotetradecanoyl-CoA (R03858, EC 2.3.1.16). Catalysed by acetyl-CoA acyltransferase 2: ACAA2; acetyl-CoA acyltransferase: HADHB; acetyl-CoA acyltransferase 1: ACAA1.
Step 9: Lauroyl-CoA => 2-trans-Dodecenoyl-CoA. Lauroyl-CoA + FAD <=> 2-trans-Dodecenoyl-CoA + FADH2 (R03857, EC 1.3.3.6, 1.3.8.7, 1.3.8.8). Catalysed by acyl-CoA oxidase: ACOX1, ACOX3; acyl-CoA dehydrogenase: ACADM; long-chain-acyl-CoA dehydrogenase: ACADL.
Step 10: 2-trans-Dodecenoyl-CoA <=> (S)-3-Hydroxydodecanoyl-CoA. (S)-3-Hydroxydodecanoyl-CoA <=> 2-trans-Dodecenoyl-CoA + H2O (R04170, EC 4.2.1.17). Catalysed by enoyl-CoA hydratase: ECHS1; enoyl-CoA hydratase / 3-hydroxyacyl-CoA dehydrogenase / 3,2-trans-enoyl-CoA isomerase: EHHADH; enoyl-CoA hydratase / long-chain 3-hydroxyacyl-CoA dehydrogenase: HADHA.
Step 11: (S)-3-Hydroxydodecanoyl-CoA <=> 3-Oxododecanoyl-CoA. (S)-3-Hydroxydodecanoyl-CoA + NAD+ <=> 3-Oxododecanoyl-CoA + NADH + H+ (R04741, EC 1.1.1.211, 1.1.1.35). Catalysed by 3-hydroxyacyl-CoA dehydrogenase: HADH; enoyl-CoA hydratase / 3-hydroxyacyl-CoA dehydrogenase / 3,2-trans-enoyl-CoA isomerase: EHHADH; enoyl-CoA hydratase / long-chain 3-hydroxyacyl-CoA dehydrogenase: HADHA.
Step 12: 3-Oxododecanoyl-CoA <=> Decanoyl-CoA + Acetyl-CoA. Decanoyl-CoA + Acetyl-CoA <=> CoA + 3-Oxododecanoyl-CoA (R04742, EC 2.3.1.16). Catalysed by acetyl-CoA acyltransferase 2: ACAA2; acetyl-CoA acyltransferase: HADHB; acetyl-CoA acyltransferase 1: ACAA1.
Step 13: Decanoyl-CoA => trans-Dec-2-enoyl-CoA. Decanoyl-CoA + FAD <=> trans-Dec-2-enoyl-CoA + FADH2 (R04754, EC 1.3.3.6, 1.3.8.7, 1.3.8.8). Catalysed by acyl-CoA oxidase: ACOX1, ACOX3; acyl-CoA dehydrogenase: ACADM; long-chain-acyl-CoA dehydrogenase: ACADL.
Step 14: trans-Dec-2-enoyl-CoA <=> (S)-Hydroxydecanoyl-CoA. (S)-Hydroxydecanoyl-CoA <=> trans-Dec-2-enoyl-CoA + H2O (R04744, EC 4.2.1.17). Catalysed by enoyl-CoA hydratase: ECHS1; enoyl-CoA hydratase / 3-hydroxyacyl-CoA dehydrogenase / 3,2-trans-enoyl-CoA isomerase: EHHADH; enoyl-CoA hydratase / long-chain 3-hydroxyacyl-CoA dehydrogenase: HADHA.
Step 15: (S)-Hydroxydecanoyl-CoA <=> 3-Oxodecanoyl-CoA. (S)-Hydroxydecanoyl-CoA + NAD+ <=> 3-Oxodecanoyl-CoA + NADH + H+ (R04743, EC 1.1.1.211, 1.1.1.35). Catalysed by 3-hydroxyacyl-CoA dehydrogenase: HADH; enoyl-CoA hydratase / 3-hydroxyacyl-CoA dehydrogenase / 3,2-trans-enoyl-CoA isomerase: EHHADH; enoyl-CoA hydratase / long-chain 3-hydroxyacyl-CoA dehydrogenase: HADHA.
Step 16: 3-Oxodecanoyl-CoA <=> Octanoyl-CoA + Acetyl-CoA. Octanoyl-CoA + Acetyl-CoA <=> CoA + 3-Oxodecanoyl-CoA (R03778, EC 2.3.1.16). Catalysed by acetyl-CoA acyltransferase 2: ACAA2; acetyl-CoA acyltransferase: HADHB; acetyl-CoA acyltransferase 1: ACAA1.
Step 17: Octanoyl-CoA => trans-Oct-2-enoyl-CoA. Octanoyl-CoA + FAD <=> trans-Oct-2-enoyl-CoA + FADH2 (R03777, EC 1.3.3.6, 1.3.8.7, 1.3.8.8). Catalysed by acyl-CoA oxidase: ACOX1, ACOX3; acyl-CoA dehydrogenase: ACADM; long-chain-acyl-CoA dehydrogenase: ACADL.
Step 18: trans-Oct-2-enoyl-CoA <=> (S)-3-Hydroxyoctanoyl-CoA. (S)-3-Hydroxyoctanoyl-CoA <=> trans-Oct-2-enoyl-CoA + H2O (R04746, EC 4.2.1.17). Catalysed by enoyl-CoA hydratase: ECHS1; enoyl-CoA hydratase / 3-hydroxyacyl-CoA dehydrogenase / 3,2-trans-enoyl-CoA isomerase: EHHADH; enoyl-CoA hydratase / long-chain 3-hydroxyacyl-CoA dehydrogenase: HADHA.
Step 19: (S)-3-Hydroxyoctanoyl-CoA <=> 3-Oxooctanoyl-CoA. (S)-3-Hydroxyoctanoyl-CoA + NAD+ <=> 3-Oxooctanoyl-CoA + NADH + H+ (R04745, EC 1.1.1.211, 1.1.1.35). Catalysed by 3-hydroxyacyl-CoA dehydrogenase: HADH; enoyl-CoA hydratase / 3-hydroxyacyl-CoA dehydrogenase / 3,2-trans-enoyl-CoA isomerase: EHHADH; enoyl-CoA hydratase / long-chain 3-hydroxyacyl-CoA dehydrogenase: HADHA.
Step 20: 3-Oxooctanoyl-CoA <=> Hexanoyl-CoA + Acetyl-CoA. Hexanoyl-CoA + Acetyl-CoA <=> CoA + 3-Oxooctanoyl-CoA (R04747, EC 2.3.1.16). Catalysed by acetyl-CoA acyltransferase 2: ACAA2; acetyl-CoA acyltransferase: HADHB; acetyl-CoA acyltransferase 1: ACAA1.
Step 21: Hexanoyl-CoA => trans-Hex-2-enoyl-CoA. Hexanoyl-CoA + FAD <=> trans-Hex-2-enoyl-CoA + FADH2 (R04751, EC 1.3.3.6, 1.3.8.1, 1.3.8.5, 1.3.8.7, 1.3.8.8). Catalysed by acyl-CoA oxidase: ACOX1, ACOX3; butyryl-CoA dehydrogenase: ACADS (103818033); acyl-CoA dehydrogenase: ACADM; long-chain-acyl-CoA dehydrogenase: ACADL; short-chain 2-methylacyl-CoA dehydrogenase: ACADSB (103813777).
Step 22: trans-Hex-2-enoyl-CoA <=> (S)-Hydroxyhexanoyl-CoA. (S)-Hydroxyhexanoyl-CoA <=> trans-Hex-2-enoyl-CoA + H2O (R04749, EC 4.2.1.17). Catalysed by enoyl-CoA hydratase: ECHS1; enoyl-CoA hydratase / 3-hydroxyacyl-CoA dehydrogenase / 3,2-trans-enoyl-CoA isomerase: EHHADH; enoyl-CoA hydratase / long-chain 3-hydroxyacyl-CoA dehydrogenase: HADHA.
Step 23: (S)-Hydroxyhexanoyl-CoA <=> 3-Oxohexanoyl-CoA. (S)-Hydroxyhexanoyl-CoA + NAD+ <=> 3-Oxohexanoyl-CoA + NADH + H+ (R04748, EC 1.1.1.211, 1.1.1.35). Catalysed by 3-hydroxyacyl-CoA dehydrogenase: HADH; enoyl-CoA hydratase / 3-hydroxyacyl-CoA dehydrogenase / 3,2-trans-enoyl-CoA isomerase: EHHADH; enoyl-CoA hydratase / long-chain 3-hydroxyacyl-CoA dehydrogenase: HADHA.
